AGORA2 Pseudomonas aeruginosa 18A: NAD metabolism
Organism: Pseudomonas aeruginosa 18A
22 reactions and 27 genes.
Reactions are grouped by the subsystem they have in other AGORA2 strains.

- L-aspartate + Water + O2 → Hydrogen peroxide + Ammonium + Oxaloacetate in the cytoplasm. L-aspartate oxidase (EC 1.4.3.16), encoded by WP_003101954.1 or PA18A_RS31175.
- L-aspartate + Nicotinamide adenine dinucleotide → 2 proton + Iminoaspartate + Nicotinamide adenine dinucleotide - reduced in the cytoplasm. L-aspartate oxidase (EC 1.4.3.16), encoded by WP_003112905.1.
- Dihydroxyacetone phosphate + Iminoaspartate → 2 Water + hydrogenphosphate + quinolinate(2-) in the cytoplasm. quinolinate synthase (EC 4.1.99.-), encoded by 1286151.3.4612.peg.
- 2 proton + 5-Phospho-alpha-D-ribose 1-diphosphate + quinolinate(2-) → Carbon dioxide + Nicotinate D-ribonucleotide + Diphosphate in the cytoplasm. Nicotinate-Nucleotide Diphosphorylase (Carboxylating) (EC 2.4.2.19), encoded by 1286151.3.456.peg.
- ATP + proton + Nicotinate D-ribonucleotide → Deamino-NAD+ + Diphosphate in the cytoplasm. Nicotinate-Nucleotide Adenylyltransferase (EC 2.7.7.1, 2.7.7.18), encoded by 1286151.3.2710_4.peg or 1286151.3.727_4.peg.
- ATP + Deamino-NAD+ + Ammonium → AMP + proton + Nicotinamide adenine dinucleotide + Diphosphate in the cytoplasm. NAD synthase (nh3) (EC 6.3.1.5, 6.3.5.1), encoded by 1286151.3.2713.peg.
- ATP + Deamino-NAD+ + L-glutamine + Water → AMP + L-glutamate + proton + Nicotinamide adenine dinucleotide + Diphosphate in the cytoplasm. NAD Synthase (Glutamine-Hydrolysing) (EC 6.3.5.1), encoded by WP_003162430.1.
- 5,6-Dimethylbenzimidazole + Nicotinate D-ribonucleotide → N1-(5-Phospho-alpha-D-ribosyl)-5,6-dimethylbenzimidazole + proton + Nicotinate in the cytoplasm. Nicotinate-nucleotide dimethylbenzimidazole phosphoribosyltransferase (EC 2.4.2.21), no gene assigned.
- proton + Nicotinate + 5-Phospho-alpha-D-ribose 1-diphosphate → Nicotinate D-ribonucleotide + Diphosphate in the cytoplasm. NAPRTase (EC 2.4.2.11), encoded by WP_003102657.1 or PA18A_RS27145 or PA18A_RS20850 or WP_003162497.1.
- Water + Nicotinate D-ribonucleotide → Nicotinate D-ribonucleoside + hydrogenphosphate in the cytoplasm. Nicotinate D-Ribonucleotide Phosphohydrolase (EC 3.1.3.-, 3.1.3.5), encoded by WP_003106611.1.
- proton + Nicotinate + alpha-D-Ribose 1-phosphate ⇌ Nicotinate D-ribonucleoside + hydrogenphosphate in the cytoplasm. nucleotide phosphatase (EC 2.4.2.1), encoded by PA18A_RS14625.
- Water + NMN ⇌ Ammonium + Nicotinate D-ribonucleotide in the cytoplasm. Nicotinamide-D-Ribonucleotide Amidohydrolase (EC 3.5.1.42), encoded by PA18A_RS13010.
- L-aspartate + Fumarate → proton + Iminoaspartate + Succinate in the cytoplasm. L-aspartate oxidase (EC 1.4.3.16), no gene assigned.
- L-aspartate + O2 → Hydrogen peroxide + proton + Iminoaspartate in the cytoplasm. L-aspartate oxidase (EC 1.4.3.16), encoded by 1286151.3.4904.peg.
- L-aspartate + Nicotinamide adenine dinucleotide phosphate → 2 proton + Iminoaspartate + Nicotinamide adenine dinucleotide phosphate - reduced in the cytoplasm. L-aspartate:nad[c]P+ oxidoreductase (deaminating) (EC 1.4.1.21), encoded by WP_003112905.1.
- ATP + Nicotinamide adenine dinucleotide → ADP + proton + Nicotinamide adenine dinucleotide phosphate in the cytoplasm. NAD Kinase (EC 2.7.1.23), encoded by PA18A_RS25355.
- dTTP + Nicotinamide adenine dinucleotide → dTDP + proton + Nicotinamide adenine dinucleotide phosphate in the cytoplasm. NAD kinase (dTTP) (EC 2.7.1.23), encoded by PA18A_RS25355.
- ATP + proton + NMN → Nicotinamide adenine dinucleotide + Diphosphate in the cytoplasm. nicotinamide-nucleotide adenylyltransferase (EC 2.7.7.1, 2.7.7.18), encoded by PA18A_RS20840 or PA18A_RS11470.
- ADP + proton + NMN → ATP + N-Ribosylnicotinamide in the cytoplasm. NMN phosphatase (EC 3.1.3.2), encoded by PA18A_RS10420.
- hydrogenphosphate + N-Ribosylnicotinamide ⇌ proton + Nicotinamide + alpha-D-Ribose 1-phosphate in the cytoplasm. Purine-Nucleoside Phosphorylase (EC 2.4.2.-, 2.4.2.1), encoded by PA18A_RS14625.
- Water + Nicotinamide → Nicotinate + Ammonium in the cytoplasm. nicotinamidase (EC 3.5.1.19), encoded by PA18A_RS20845.
- Nicotinamide adenine dinucleotide + Nicotinamide adenine dinucleotide phosphate - reduced ⇌ Nicotinamide adenine dinucleotide - reduced + Nicotinamide adenine dinucleotide phosphate in the cytoplasm. NAD(P) transhydrogenase (B-specific) (EC 1.6.1.1), encoded by PA18A_RS20690 or WP_003091177.1 or PA18A_RS26430 or PA18A_RS26425 or PA18A_RS26420.

Genes: WP_003101954.1, PA18A_RS31175, WP_003112905.1, 1286151.3.4904.peg, PA18A_RS25355, 1286151.3.2713.peg, WP_003162430.1, WP_003102657.1, PA18A_RS27145, PA18A_RS20850, WP_003162497.1, PA18A_RS20840, PA18A_RS11470, PA18A_RS10420, PA18A_RS20845, 1286151.3.2710_4.peg, 1286151.3.727_4.peg, 1286151.3.456.peg, PA18A_RS14625, WP_003106611.1, 1286151.3.4612.peg, PA18A_RS20690, WP_003091177.1, PA18A_RS26430, PA18A_RS26425, PA18A_RS26420, PA18A_RS13010